One subsystem of EMBL GEMs Bacteroides pectinophilus ATCC 43243, a genome-scale metabolic model of Bacteroides pectinophilus ATCC 43243: 5 reactions and 4 genes.
The model file names no subsystems; reactions are grouped by the subsystem or pathway that their identifiers have in BiGG, VMH, KEGG or MetaCyc, so a group may be only a fragment of its pathway.

1. L-Lactate dehydrogenase (ubiquinone), EC 1.1.2.3
   L-Lactate + Ubiquinone-8 => Pyruvate + Ubiquinol-8  (cytosol)
   Genes: WP_008117879.1

2. Succinate dehydrogenase (irreversible)
   Ubiquinone-8 + Succinate => Fumarate + Ubiquinol-8  (cytosol)

3. Thioredoxin reductase (NADPH), EC 1.8.1.9
   H+ + Nicotinamide adenine dinucleotide phosphate - reduced + Oxidized thioredoxin => Nicotinamide adenine dinucleotide phosphate + Reduced thioredoxin  (cytosol)
   Genes: WP_008117082.1 or WP_008120406.1 or WP_008120414.1

4. L-Lactate dehydrogenase (menaquinone), EC 1.1.2.3
   L-Lactate + Menaquinone 8 => Menaquinol 8 + Pyruvate  (cytosol)
   Genes: WP_008117879.1

5. Nitrate reductase (Menaquinol-8)
   2 H+ [cytosol] + Menaquinol 8 [cytosol] + Nitrate [cytosol] => H2O [cytosol] + Menaquinone 8 [cytosol] + Nitrite [cytosol] + 2 H+ [extracellular space]

Subsystem: Oxidative Phosphorylation